C5-Branched dibasic acid metabolism in an organism or community that the file does not name
Subsystem of Model Exported from COBRA Toolbox (emilpaulitz/PCM), a genome-scale metabolic model of an organism or community that the file does not name. It holds 9 reactions and 3 genes.

- Nicotinamide adenine dinucleotide - reduced + 2 H+, proton + 2-Oxobutanoate + CO2, carbon dioxide + 1.34583 prot_Q9SA14 -> D-erythro-3-Methylmalate + Nicotinamide adenine dinucleotide in the chloroplast. (2R,3S)-3-methylmalate:NAD+ oxidoreductase (EC 1.1.1.85), encoded by At1g31180.
- D-erythro-3-Methylmalate + Nicotinamide adenine dinucleotide + 1.34583 prot_Q9SA14 -> Nicotinamide adenine dinucleotide - reduced + 2 H+, proton + 2-Oxobutanoate + CO2, carbon dioxide in the chloroplast. (2R,3S)-3-methylmalate:NAD+ oxidoreductase (reversible) (EC 1.1.1.85), encoded by At1g31180.
- Nicotinamide adenine dinucleotide - reduced + 2 H+, proton + 2-Oxobutanoate + CO2, carbon dioxide + 1.33122 prot_P93832 -> D-erythro-3-Methylmalate + Nicotinamide adenine dinucleotide in the chloroplast. (2R,3S)-3-methylmalate:NAD+ oxidoreductase (EC 1.1.1.85), encoded by At1g80560.
- D-erythro-3-Methylmalate + Nicotinamide adenine dinucleotide + 1.33122 prot_P93832 -> Nicotinamide adenine dinucleotide - reduced + 2 H+, proton + 2-Oxobutanoate + CO2, carbon dioxide in the chloroplast. (2R,3S)-3-methylmalate:NAD+ oxidoreductase (reversible) (EC 1.1.1.85), encoded by At1g80560.
- Nicotinamide adenine dinucleotide - reduced + 2 H+, proton + 2-Oxobutanoate + CO2, carbon dioxide + 1.35549 prot_Q9FMT1 -> D-erythro-3-Methylmalate + Nicotinamide adenine dinucleotide in the chloroplast. (2R,3S)-3-methylmalate:NAD+ oxidoreductase (EC 1.1.1.85), encoded by At5g14200.
- D-erythro-3-Methylmalate + Nicotinamide adenine dinucleotide + 1.35549 prot_Q9FMT1 -> Nicotinamide adenine dinucleotide - reduced + 2 H+, proton + 2-Oxobutanoate + CO2, carbon dioxide in the chloroplast. (2R,3S)-3-methylmalate:NAD+ oxidoreductase (reversible) (EC 1.1.1.85), encoded by At5g14200.
- H2O, water + Pyruvate + [FA0705] CoA 2:0 [Acetyl coenzyme A] + H+, proton + 0.448643 prot_standard -> (R)-2-Methylmalate + Coenzyme A in the chloroplast. rxn05109 (EC 2.3.3.21), no gene assigned. Evidence and GPR from Uniprot or BRENDA
- (R)-2-Methylmalate + 0.448643 prot_standard -> H2O, water + 2-Methylmaleate in the chloroplast. (R)-2-methylmalate hydro-lyase (2-methylmaleate-forming) (EC 4.2.1.35), no gene assigned. Evidence and GPR from Uniprot or BRENDA
- H2O, water + 2-Methylmaleate + 0.448643 prot_standard -> D-erythro-3-Methylmalate in the chloroplast. 2-methylmaleate hydratase; (EC 4.2.1.35), no gene assigned. Evidence and GPR from Uniprot or BRENDA